Methane metabolism in Anaerolinea thermophila UNI-1
Subsystem of KBase model GCF_000199675.1, a genome-scale metabolic model of Anaerolinea thermophila UNI-1. It holds 4 reactions and 6 genes.
The model file names no subsystems; reactions are grouped by the subsystem or pathway that their identifiers have in BiGG, VMH, KEGG or MetaCyc, so a group may be only a fragment of its pathway.

- Reduced coenzyme F420 + 5,10-Methylenetetrahydromethanopterin <=> Coenzyme F420 + 5-Methyl-H4MPT in the cytosol. 5,10-Methylenetetrahydromethanopterin:coenzyme-F420 oxidoreductase (EC 1.5.98.2, 1.5.99.11), encoded by ANT_RS07230.
- ATP + D-fructose-6-phosphate <=> ADP + H+ + D-fructose-1,6-bisphosphate in the cytosol. ATP:D-fructose-6-phosphate 1-phosphotransferase (EC 2.7.1.11), encoded by ANT_RS05805 and ANT_RS00935.
- H2O + D-fructose-1,6-bisphosphate => Phosphate + D-fructose-6-phosphate in the cytosol. D-Fructose-1,6-bisphosphate 1-phosphohydrolase (EC 3.1.3.11), encoded by ANT_RS01040 or ANT_RS13315.
- D-fructose-1,6-bisphosphate <=> Glycerone-phosphate + Glyceraldehyde3-phosphate in the cytosol. D-fructose-1,6-bisphosphate D-glyceraldehyde-3-phosphate-lyase (glycerone-phosphate-forming) (EC 4.1.2.13), encoded by ANT_RS05810.

Genes: ANT_RS05805, ANT_RS00935, ANT_RS01040, ANT_RS13315, ANT_RS05810, ANT_RS07230